Organism: Homo sapiens
Category: Metabolite Pathway / Metabolic

Steps
1. NADH + Dihydroxyacetone phosphate + Hydrogen Ion => NAD + Glycerol 3-phosphate; catalysed by Glycerol-3-phosphate dehydrogenase [NAD(+)], cytoplasmic (GPD1)
2. Isoeicosanoyl-CoA + Glycerol 3-phosphate => Coenzyme A + LPA(i-20:0/0:0); catalysed by Glycerol-3-phosphate acyltransferase 1, mitochondrial (GPAM)
3. LPA(i-20:0/0:0) + Docosanoyl-CoA => Coenzyme A + PA(i-20:0/22:0); catalysed by 1-acyl-sn-glycerol-3-phosphate acyltransferase alpha (AGPAT1)
4. Water + PA(i-20:0/22:0) => DG(i-20:0/22:0/0:0) + Phosphate; catalysed by Phosphatidate phosphatase LPIN1 (LPIN1)
5. DG(i-20:0/22:0/0:0) + Anteisoheneicosanoyl-CoA => Coenzyme A + TG(i-20:0/22:0/a-21:0); catalysed by Diacylglycerol O-acyltransferase 1 (DGAT1)

Linked pathways
Glycolysis via Dihydroxyacetone phosphate

Proteins
Glycerol-3-phosphate acyltransferase 1, mitochondrial (GPAM, Q9HCL2); Glycerol-3-phosphate dehydrogenase [NAD(+)], cytoplasmic (GPD1, P21695); 1-acyl-sn-glycerol-3-phosphate acyltransferase alpha (AGPAT1, Q99943); Diacylglycerol O-acyltransferase 1 (DGAT1, O75907); Phosphatidate phosphatase LPIN1 (LPIN1, Q14693)

Metabolites
Anteisoheneicosanoyl-CoA; Coenzyme A; DG(i-20:0/22:0/0:0); Dihydroxyacetone phosphate; Docosanoyl-CoA; Glycerol 3-phosphate; Hydrogen Ion; Isoeicosanoyl-CoA; LPA(i-20:0/0:0); NAD; NADH; PA(i-20:0/22:0); Phosphate; TG(i-20:0/22:0/a-21:0); Water

Description
A triglyceride (TG, triacylglycerol, TAG, or triacylglyceride) is an ester derived from glycerol and three fatty acids. Triglycerides are the main constituents of body fat in humans and other animals, as well as vegetable fat. They are also present in the blood to enable the bidirectional transference of adipose fat and blood glucose from the liver, and are a major component of human skin oils. (Wikipedia) De novo biosynthesis of triglycerides is also known as the phosphatidic acid pathway, and it is mainly associated with the liver and adipose tissue. All membrane-localized enzymes are coloured dark green in the image. First, dihydroxyacetone phosphate (or glycerone phosphate) from glycolysis is used by the cytosolic enzyme glycerol-3-phosphate dehydrogenase [NAD(+)] to synthesize sn-glycerol 3-phosphate. Second, the mitochondrial outer membrane enzyme glycerol-3-phosphate acyltransferase esterifies an acyl-group to the sn-1 position of sn-glycerol 3-phosphate to form 1-acyl-sn-glycerol 3-phosphate (lysophosphatidic acid or LPA). The next three steps are localized to the endoplasmic reticulum membrane. The enzyme 1-acyl-sn-glycerol-3-phosphate acyltransferase converts LPA into phosphatidic acid (1,2-diacyl-sn-glycerol 3-phosphate) by esterifying an acyl-group to the sn-2 position of the glycerol backbone. Next, magnesium-dependent phosphatidate phosphatase catalyzes the conversion of phosphatidic acid into diacylglycerol. Last, the enzyme diacylglycerol O-acyltransferase synthesizes triacylglycerol from diacylglycerol and a fatty acyl-CoA.

References
PMID 18238778, PMID 21873652, PMID 16214399, PMID 8944226, PMID 24549054, PMID 7772607, PMID 14702039, PMID 17974005

Pathway: De Novo Triacylglycerol Biosynthesis TG(i-20:0/22:0/a-21:0) (SMP0040172, PW041076)